De Novo Triacylglycerol Biosynthesis TG(18:1(11Z)/15:0/22:5(7Z,10Z,13Z,16Z,19Z)) (SMP0154728)

Organism: Bos taurus
Category: Metabolite Pathway / Metabolic
Propagated by homology from SMP0021696

Description
A triglyceride (TG, triacylglycerol, TAG, or triacylglyceride) is an ester derived from glycerol and three fatty acids. Triglycerides are the main constituents of body fat in humans and other animals, as well as vegetable fat. They are also present in the blood to enable the bidirectional transference of adipose fat and blood glucose from the liver, and are a major component of human skin oils. (Wikipedia) De novo biosynthesis of triglycerides is also known as the phosphatidic acid pathway, and it is mainly associated with the liver and adipose tissue. All membrane-localized enzymes are coloured dark green in the image. First, dihydroxyacetone phosphate (or glycerone phosphate) from glycolysis is used by the cytosolic enzyme glycerol-3-phosphate dehydrogenase [NAD(+)] to synthesize sn-glycerol 3-phosphate. Second, the mitochondrial outer membrane enzyme glycerol-3-phosphate acyltransferase esterifies an acyl-group to the sn-1 position of sn-glycerol 3-phosphate to form 1-acyl-sn-glycerol 3-phosphate (lysophosphatidic acid or LPA). The next three steps are localized to the endoplasmic reticulum membrane. The enzyme 1-acyl-sn-glycerol-3-phosphate acyltransferase converts LPA into phosphatidic acid (1,2-diacyl-sn-glycerol 3-phosphate) by esterifying an acyl-group to the sn-2 position of the glycerol backbone. Next, magnesium-dependent phosphatidate phosphatase catalyzes the conversion of phosphatidic acid into diacylglycerol. Last, the enzyme diacylglycerol O-acyltransferase synthesizes triacylglycerol from diacylglycerol and a fatty acyl-CoA.

Proteins
Glycerol-3-phosphate dehydrogenase [NAD(+)], cytoplasmic (GPD1, Q5EA88)

Metabolites
cis-Vaccenoyl-CoA; Clupanodonoyl-CoA; Coenzyme A; DG(18:1(11Z)/15:0/0:0); Dihydroxyacetone phosphate; Glycerol 3-phosphate; Hydrogen Ion; LysoPA(18:1(11Z)/0:0); NAD; NADH; PA(18:1(11Z)/15:0); Pentadecanoyl-CoA; Phosphate; TG(18:1(11Z)/15:0/22:5(7Z,10Z,13Z,16Z,19Z)); Water

Reactions among these elements
1. Dihydroxyacetone phosphate + NADH => Glycerol 3-phosphate + NAD; catalysed by Glycerol-3-phosphate dehydrogenase [NAD(+)], cytoplasmic (GPD1)
2. cis-Vaccenoyl-CoA + Glycerol 3-phosphate => Coenzyme A + LysoPA(18:1(11Z)/0:0); catalysed by Glycerol-3-phosphate acyltransferase (GNPAT), glycerol-3-phosphate acyltransferase
3. LysoPA(18:1(11Z)/0:0) + Pentadecanoyl-CoA => Coenzyme A + PA(18:1(11Z)/15:0); catalysed by 1-Acyl-sn-glycerol-3-phosphate acyltransferase
4. PA(18:1(11Z)/15:0) + Water => DG(18:1(11Z)/15:0/0:0) + Phosphate; catalysed by Phosphatidate phosphatase
5. DG(18:1(11Z)/15:0/0:0) + Clupanodonoyl-CoA => TG(18:1(11Z)/15:0/22:5(7Z,10Z,13Z,16Z,19Z)) + Coenzyme A; catalysed by Diacylglycerol O-acyltransferase

References
PMID 16305752, PMID 16276094, PMID 11860120, PMID 19393038, PMID 11827942, PMID 12077321